One subsystem of Path2Models BMID000000141630, a genome-scale metabolic model of Salmonella enterica subsp. enterica serovar Typhi str. P-stx-12: 1 reaction and 4 genes.
The model assigns no subsystems; reactions are grouped by the KEGG pathway of their KEGG reaction, so a group may be only a fragment of its pathway. Arrows are two-way because the pipeline did not curate directions.

1. dTDPglucose 4,6-hydro-lyase, EC 4.2.1.46
   H2O + dTDP-4-dehydro-6-deoxy-alpha-D-glucose ⇌ dTDP-alpha-D-glucose  (intracellular)
   Genes: STBHUCCB_35590 or STBHUCCB_8270 or MetaCyc_GH9O_931_MONOMER or MetaCyc_GH9O_4857_MONOMER
   KEGG R06513

Genes: STBHUCCB_35590, STBHUCCB_8270, MetaCyc_GH9O_931_MONOMER, MetaCyc_GH9O_4857_MONOMER

Subsystem: Biosynthesis of vancomycin group antibiotics